AGORA2 Bacillus atrophaeus ATCC 9372 2: Ascorbate and aldarate metabolism
Organism: Bacillus atrophaeus ATCC 9372 2
5 reactions and 10 genes.

1. galactarate dehydratase (GALCTD), EC 4.2.1.42
   D-Galactarate => 5-Dehydro-4-deoxy-D-glucarate + H2O  (cytosol)
   Genes: BATR722_RS06320 or (BATR722_RS00470 or WP_003326452.1 or BATR722_RS04195)
   MetaNetX MNXR2498

2. 5-Dehydro-4-deoxy-D-glucarate hydro-lyase (decarboxylating), irreversible (D4DGCDi)
   5-Dehydro-4-deoxy-D-glucarate + H+ => 2,5-Dioxopentanoate + CO2 + H2O  (cytosol)
   Genes: BATR722_RS06295 or WP_003327960.1

3. glucarate dehydratase (GLCRD), EC 4.2.1.40
   D-glucarate(2-) => 5-Dehydro-4-deoxy-D-glucarate + H2O  (cytosol)
   Genes: (BATR722_RS06310 or WP_003327964.1) or WP_003326210.1
   MetaNetX MNXR2675

4. D-glucarate hydro-lyase (GLCRHL), EC 4.2.1.40
   D-glucarate(2-) => 2-Dehydro-3-deoxy-D-glucarate + H2O  (cytosol)
   Genes: (WP_003327964.1 or BATR722_RS06310) or WP_003326210.1
   MetaNetX MNXR17798

5. L-Gulono-1,4-lactone lactonohydrolase (LGCN14LACH)
   L-gulono-1,4-lactone + H2O <=> L-gulonate + H+  (cytosol)
   Genes: pth [WP_003328579.1]

Genes: BATR722_RS06295, WP_003327960.1, BATR722_RS06320, BATR722_RS00470, WP_003326452.1, BATR722_RS04195, BATR722_RS06310, WP_003327964.1, WP_003326210.1, pth